AGORA2 Mycoplasma pneumoniae FH: Nucleotide interconversion
Organism: Mycoplasma pneumoniae FH
41 reactions and 26 genes.
Reactions are grouped by the subsystem they have in other AGORA2 strains.

1. deoxycytidine kinase, EC 2.7.1.74
   ATP + Deoxycytidine <=> ADP + dCMP + proton  (cytoplasm)

2. Cytidylate Kinase (dCMP), EC 2.7.4.13, 2.7.4.14, 2.7.4.25
   ATP + dCMP <=> ADP + dCDP  (cytoplasm)
   Genes: F539_RS02695 or cmk [WP_010874832.1]

3. adenylate kinase (dCTP)
   AMP + dCTP <=> ADP + dCDP  (cytoplasm)
   Genes: 722438.3.208_17.peg

4. Adenylate Kinase, EC 2.7.4.3
   AMP + ATP <=> 2 ADP  (cytoplasm)
   Genes: 722438.3.208_17.peg

5. adenylate kinase (dTTP)
   AMP + dTTP <=> ADP + dTDP  (cytoplasm)
   Genes: 722438.3.208_17.peg

6. adenylate kinase (dUTP)
   AMP + dUTP <=> ADP + dUDP  (cytoplasm)
   Genes: 722438.3.208_17.peg

7. ATP:dUMP Phosphotransferase, EC 3.2.1.18
   ATP + dUMP <=> ADP + dUDP  (cytoplasm)
   Genes: EXC43_RS00295 [WP_014325647.1] or WP_014574918.1 or F539_RS01370

8. adenylate kinase (Inorganic triphosphate), EC 2.7.4.3
   AMP + triphosphate(5-) <=> ADP + Diphosphate  (cytoplasm)
   Genes: F539_RS01055 or WP_014325392.1

9. Adentylate Kinase (GTP), EC 2.7.4.10, 2.7.4.4
   AMP + GTP <=> ADP + GDP  (cytoplasm)
   Genes: 722438.3.208_17.peg

10. adenylate kinase (dATP)
   AMP + dATP <=> ADP + dADP  (cytoplasm)
   Genes: 722438.3.208_17.peg

11. guanylate kinase (GMPdATP), EC 2.7.4.8
   dATP + GMP <=> dADP + GDP  (cytoplasm)
   Genes: F539_RS01370 or WP_014574918.1

12. ATP:AMP Phosphotransferase Ec:2.7.4.11
   ATP + dAMP(2-) <=> ADP + dADP  (cytoplasm)
   Genes: F539_RS01055 or WP_014325392.1

13. adenylate kinase (dGTP)
   AMP + dGTP <=> ADP + dGDP  (cytoplasm)
   Genes: 722438.3.208_17.peg

14. Deoxyguanylate Kinase (dGMP:ATP), EC 2.7.4.12, 2.7.4.13, 2.7.4.8
   ATP + dGMP <=> ADP + dGDP  (cytoplasm)
   Genes: WP_014574918.1 or F539_RS01370 or WP_014574918.1 or F539_RS01370

15. Adenosine Kinase, EC 2.7.1.20, 2.7.1.74
   Adenosine + ATP => ADP + AMP + proton  (cytoplasm)
   Genes: coaE [WP_010874738.1] or F539_RS02160

16. 3, 5-Bisphosphate Nucleotidase, EC 3.1.3.7, 3.1.3.97
   Water + adenosine 3,5-bismonophosphate(4-) => AMP + hydrogenphosphate  (cytoplasm)

17. CTP Synthase (NH3), EC 6.3.4.2
   ATP + Ammonium + UTP => ADP + CTP + 2 proton + hydrogenphosphate  (cytoplasm)

18. adenylate kinase (CTP)
   AMP + CTP <=> ADP + CDP  (cytoplasm)
   Genes: 722438.3.208_17.peg

19. Cytidylate Kinase (CMP), EC 2.7.4.14, 2.7.4.25
   ATP + CMP <=> ADP + CDP  (cytoplasm)
   Genes: cmk [WP_010874832.1] or F539_RS02695

20. Ribonucleoside-Diphosphate Reductase (CDP), EC 1.17.4.1
   CDP + Reduced thioredoxin => dCDP + Water + Oxidized thioredoxin  (cytoplasm)
   Genes: F539_RS01835 and F539_RS01830 and F539_RS01825

21. ATPcytidine 5-Phosphotransferase, EC 2.7.1.213, 2.7.1.48
   ATP + Cytidine => ADP + CMP + proton  (cytoplasm)
   Genes: udk [WP_010874918.1] or F539_RS03185

22. cytidine kinase (GTP), EC 2.7.1.213, 2.7.1.48
   Cytidine + GTP => CMP + GDP + proton  (cytoplasm)
   Genes: udk [WP_010874918.1] or F539_RS03185

23. ITPcytidine 5-phosphotransferase, EC 2.7.4.14
   Cytidine + ITP(3-) => CMP + proton + IDP(3-)  (cytoplasm)
   Genes: F539_RS02695 or cmk [WP_010874832.1]

24. UTPcytidine 5-phosphotransferase, EC 2.7.1.48
   Cytidine + UTP => CMP + proton + UDP  (cytoplasm)
   Genes: udk [WP_010874918.1] or F539_RS03185

25. Deoxyadenosine Kinase, EC 2.7.1.145, 2.7.1.74, 2.7.1.76
   ATP + 2-deoxyadenosine => ADP + dAMP(2-) + proton  (cytoplasm)
   Genes: F539_RS02180 and F539_RS02180

26. Deoxyuridine Kinase (ATP:Deoxyuridine), EC 2.7.1.145, 2.7.1.21
   ATP + Deoxyuridine => ADP + dUMP + proton  (cytoplasm)
   Genes: EXC43_RS03675 [WP_014325306.1] or F539_RS00235

27. Thymidylate Synthase, EC 2.1.1.45
   dUMP + 5,10-Methylenetetrahydrofolate => 7,8-Dihydrofolate + dTMP  (cytoplasm)
   Genes: 722438.3.358_20.peg

28. DTMP Kinase, EC 2.7.4.12, 2.7.4.13, 2.7.4.9
   ATP + dTMP => ADP + dTDP  (cytoplasm)
   Genes: tmk [WP_010874363.1] or F539_RS00030

29. Deoxyuridine Phosphorylase, EC 2.4.2.1, 2.4.2.2, 2.4.2.3, 2.4.2.4
   Deoxyuridine + hydrogenphosphate <=> 2-Deoxy-D-ribose 1-phosphate + uracil  (cytoplasm)
   Genes: F539_RS00345 or F539_RS00355 or deoD [WP_014325316.1]

30. Guanylate Kinase (GMP:ATP), EC 2.7.4.8
   ATP + GMP <=> ADP + GDP  (cytoplasm)
   Genes: WP_014574918.1 or F539_RS01370 or WP_014574918.1 or F539_RS01370

31. ATP:nucleoside-phosphate phosphotransferase
   ATP + Nucleoside phosphate <=> ADP + Nucleoside diphosphate  (cytoplasm)
   Genes: F539_RS01370 or WP_014574918.1

32. guanosine-3,5-bis(diphosphate) 3-diphosphatase, EC 3.1.7.2
   Water + Guanosine 3,5-bis(diphosphate) => GDP + Diphosphate  (cytoplasm)
   Genes: EXC43_RS01685 [WP_014325508.1]

33. Purine-Nucleoside Phosphorylase (Adenosine), EC 2.4.2.1
   Adenosine + hydrogenphosphate <=> Adenine + alpha-D-Ribose 1-phosphate  (cytoplasm)
   Genes: F539_RS00345 or deoD [WP_014325316.1]

34. Purine-Nucleoside Phosphorylase (Xanthosine), EC 2.4.2.-, 2.4.2.1
   hydrogenphosphate + xanthosine <=> alpha-D-Ribose 1-phosphate + Xanthine  (cytoplasm)
   Genes: F539_RS00345 or F539_RS00250 or deoD [WP_014325316.1]

35. Ribonucleoside-Diphosphate Reductase (ADP), EC 1.17.4.1
   ADP + Reduced thioredoxin => dADP + Water + Oxidized thioredoxin  (cytoplasm)
   Genes: F539_RS01835 and F539_RS01825 and F539_RS01830

36. Ribonucleoside-Diphosphate Reductase (GDP), EC 1.17.4.1
   GDP + Reduced thioredoxin => dGDP + Water + Oxidized thioredoxin  (cytoplasm)
   Genes: F539_RS01825 and F539_RS01830 and F539_RS01835

37. Ribonucleoside-Diphosphate Reductase (UDP), EC 1.17.4.1
   Reduced thioredoxin + UDP => dUDP + Water + Oxidized thioredoxin  (cytoplasm)
   Genes: F539_RS01825 and F539_RS01830 and F539_RS01835

38. Thymidine Kinase (ATP:Thymidine), EC 2.7.1.145, 2.7.1.21
   ATP + Thymidine => ADP + dTMP + proton  (cytoplasm)
   Genes: F539_RS00235 or EXC43_RS03675 [WP_014325306.1]

39. UMP Kinase, EC 2.7.4.14, 2.7.4.22, 2.7.4.4
   ATP + UMP <=> ADP + UDP  (cytoplasm)
   Genes: EXC43_RS00295 [WP_014325647.1] or WP_014325392.1 or F539_RS01055 or WP_014574918.1 or F539_RS01370

40. Uridine triphosphate:AMP phosphotransferase, EC 2.7.4.10
   AMP + UTP <=> ADP + UDP  (cytoplasm)
   Genes: 722438.3.208_17.peg

41. ATP:Deoxyguanosine 5-Phosphotransferase, EC 2.7.1.113
   ATP + Deoxyguanosine => ADP + dGMP + proton  (cytoplasm)
   Genes: (F539_RS02180 and F539_RS02180) or F539_RS02180

Genes: 722438.3.208_17.peg, F539_RS01055, WP_014325392.1, coaE, F539_RS02160, udk, F539_RS03185, F539_RS02695, cmk, F539_RS02180, WP_014574918.1, F539_RS01370, tmk, F539_RS00030, EXC43_RS03675, F539_RS00235, F539_RS00345, F539_RS00355, deoD, EXC43_RS01685, F539_RS00250, F539_RS01835, F539_RS01825, F539_RS01830, 722438.3.358_20.peg, EXC43_RS00295